One subsystem of Model Exported from COBRA Toolbox (emilpaulitz/PCM), a genome-scale metabolic model of an organism or community that the file does not name: 5 reactions and 3 genes.

1. ATP:dTDP phosphotransferase, EC 2.7.4.6
   Adenosine 5-triphosphate + H+, proton + dTDP <=> Adenosine 5-diphosphate + dTTP  (chloroplast)
   Genes: LOC11407961

2. ATP:dTMP phosphotransferase, EC 2.7.4.12, 2.7.4.9
   Adenosine 5-triphosphate + H+, proton + dTMP => Adenosine 5-diphosphate + dTDP  (chloroplast)
   Genes: LOC11405368 or LOC25480774
   Note: Imported from aragem model, gpr from Uniprot

3. dUTP nucleotidohydrolase, EC 3.6.1.23
   H2O, water + H+, proton + dUTP => Diphosphate, Pyrophosphate + dUMP  (chloroplast)
   Genes: unknown gene
   Note: Evidence and GPR from Uniprot or BRENDA

4. UTP:formate 2'-oxidoreductase, EC 1.1.98.6
   Formate + Uridine triphosphate + H+, proton => H2O, water + CO2, carbon dioxide + dUTP  (chloroplast)
   Note: Evidence and GPR from Uniprot or BRENDA

5. dCTP aminohydrolase, EC 3.5.4.13
   H2O, water + dCTP => Ammonia + 3 H+, proton + dUTP  (chloroplast)
   Note: Evidence and GPR from Uniprot or BRENDA

Genes: LOC11407961, LOC11405368, LOC25480774

Subsystem: MetaCyc:pyrimidine deoxyribonucleotides de novo biosynthesis II